scoGEM: L-carnitine degradation II
Organism: Streptomyces coelicolor A3(2)
1 reaction and 1 gene.
The model file names no subsystems; reactions are grouped by the subsystem or pathway that their identifiers have in BiGG, VMH, KEGG or MetaCyc, so a group may be only a fragment of its pathway.

1. Carnitine:NAD+ 3-oxidoreductase (CARNOX), EC 1.1.1.108
   Carnitine + Nicotinamide adenine dinucleotide <-> 3-Dehydrocarnitine + H+ + Nicotinamide adenine dinucleotide - reduced  (cytoplasm)
   Genes: SCBAC8D1.10c
   KEGG R02395; MetaNetX MNXR139099